A KEGG organism pathway
Organism: Sulfurimonas marina (Prokaryotes > Bacteria > Campylobacterota > Sulfurimonas)
The steps and any description are KEGG's general ones. This genome's genes are matched to them by orthology.
Only part of this genome's gene assignments is listed here.

Reaction sequence 1
1. D-Fructose 6-phosphate => D-Glucosamine 6-phosphate. L-Glutamine + D-Fructose 6-phosphate <=> L-Glutamate + D-Glucosamine 6-phosphate (R00768, EC 2.6.1.16). Catalysed by glutamine---fructose-6-phosphate transaminase (isomerizing): glmS (FJR03_03575), glmS (FJR03_06655).
2. D-Glucosamine 6-phosphate => alpha-D-Glucosamine 1-phosphate. alpha-D-Glucosamine 1-phosphate <=> D-Glucosamine 6-phosphate (R02060, EC 5.4.2.10). Catalysed by phosphoglucosamine mutase: FJR03_11160.
3. alpha-D-Glucosamine 1-phosphate => N-Acetyl-alpha-D-glucosamine 1-phosphate. Acetyl-CoA + alpha-D-Glucosamine 1-phosphate <=> CoA + N-Acetyl-alpha-D-glucosamine 1-phosphate (R05332, EC 2.3.1.157). Catalysed by bifunctional UDP-N-acetylglucosamine pyrophosphorylase / glucosamine-1-phosphate N-acetyltransferase: glmU (FJR03_05240).
4. N-Acetyl-alpha-D-glucosamine 1-phosphate => UDP-N-acetyl-alpha-D-glucosamine. UTP + N-Acetyl-alpha-D-glucosamine 1-phosphate <=> Diphosphate + UDP-N-acetyl-alpha-D-glucosamine (R00416, EC 2.7.7.23). Catalysed by bifunctional UDP-N-acetylglucosamine pyrophosphorylase / glucosamine-1-phosphate N-acetyltransferase: glmU.
5. UDP-N-acetyl-alpha-D-glucosamine => UDP-N-acetyl-3-(1-carboxyvinyl)-D-glucosamine. Phosphoenolpyruvate + UDP-N-acetyl-alpha-D-glucosamine <=> UDP-N-acetyl-3-(1-carboxyvinyl)-D-glucosamine + Orthophosphate (R00660, EC 2.5.1.7). Catalysed by UDP-N-acetylglucosamine 1-carboxyvinyltransferase: murA (FJR03_03090).
6. UDP-N-acetyl-3-(1-carboxyvinyl)-D-glucosamine => UDP-N-acetylmuramate. UDP-N-acetylmuramate + NAD+ <=> UDP-N-acetyl-3-(1-carboxyvinyl)-D-glucosamine + NADH + H+ (R03191, EC 1.3.1.98). Catalysed by UDP-N-acetylmuramate dehydrogenase: FJR03_00515. Alternatively: UDP-N-acetylmuramate + NADP+ <=> UDP-N-acetyl-3-(1-carboxyvinyl)-D-glucosamine + NADPH + H+ (R03192, EC 1.3.1.98). Catalysed by UDP-N-acetylmuramate dehydrogenase: FJR03_00515.

Reaction sequence 2
1. Sedoheptulose 7-phosphate <=> D-glycero-beta-D-manno-Heptose 7-phosphate (R05645, EC 5.3.1.28). Catalysed by D-sedoheptulose 7-phosphate isomerase: FJR03_03210.
2. D-glycero-beta-D-manno-Heptose 7-phosphate => D-glycero-beta-D-manno-Heptose 1,7-bisphosphate. ATP + D-glycero-beta-D-manno-Heptose 7-phosphate <=> ADP + D-glycero-beta-D-manno-Heptose 1,7-bisphosphate (R05646, EC 2.7.1.167). Catalysed by D-beta-D-heptose 7-phosphate kinase / D-beta-D-heptose 1-phosphate adenosyltransferase: rfaE1 (FJR03_03245).
3. D-glycero-beta-D-manno-Heptose 1,7-bisphosphate => D-glycero-beta-D-manno-Heptose 1-phosphate. D-glycero-beta-D-manno-Heptose 1,7-bisphosphate + H2O <=> D-glycero-beta-D-manno-Heptose 1-phosphate + Orthophosphate (R05647, EC 3.1.3.82). Catalysed by D-glycero-D-manno-heptose 1,7-bisphosphate phosphatase: gmhB (FJR03_03215).
4. D-glycero-beta-D-manno-Heptose 1-phosphate => ADP-D-glycero-beta-D-manno-heptose. ATP + D-glycero-beta-D-manno-Heptose 1-phosphate <=> Diphosphate + ADP-D-glycero-beta-D-manno-heptose (R05644, EC 2.7.7.70). Catalysed by D-beta-D-heptose 7-phosphate kinase / D-beta-D-heptose 1-phosphate adenosyltransferase: rfaE1.
5. ADP-D-glycero-beta-D-manno-heptose <=> ADP-L-glycero-beta-D-manno-heptose (R05176, EC 5.1.3.20). Catalysed by ADP-L-glycero-D-manno-heptose 6-epimerase: rfaD (FJR03_03240).

Reaction sequence 3
1. D-Ribulose 5-phosphate => D-Arabinose 5-phosphate. D-Arabinose 5-phosphate <=> D-Ribulose 5-phosphate (R01530, EC 5.3.1.13). Catalysed by arabinose-5-phosphate isomerase: FJR03_00780.
2. D-Arabinose 5-phosphate => 3-Deoxy-D-manno-octulosonate 8-phosphate. 3-Deoxy-D-manno-octulosonate 8-phosphate + Orthophosphate <=> Phosphoenolpyruvate + D-Arabinose 5-phosphate + H2O (R03254, EC 2.5.1.55). Catalysed by 2-dehydro-3-deoxyphosphooctonate aldolase (KDO 8-P synthase): FJR03_01675.
3. 3-Deoxy-D-manno-octulosonate 8-phosphate => 3-Deoxy-D-manno-octulosonate. 3-Deoxy-D-manno-octulosonate 8-phosphate + H2O <=> 3-Deoxy-D-manno-octulosonate + Orthophosphate (R03350, EC 3.1.3.45). Catalysed by 3-deoxy-D-manno-octulosonate 8-phosphate phosphatase (KDO 8-P phosphatase): FJR03_05740.
4. 3-Deoxy-D-manno-octulosonate => CMP-3-deoxy-D-manno-octulosonate. CTP + 3-Deoxy-D-manno-octulosonate <=> Diphosphate + CMP-3-deoxy-D-manno-octulosonate (R03351, EC 2.7.7.38). Catalysed by 3-deoxy-manno-octulosonate cytidylyltransferase (CMP-KDO synthetase): kdsB (FJR03_04120).

Reaction sequence 4
1. D-Fructose 6-phosphate <=> D-Mannose 6-phosphate. D-Mannose 6-phosphate <=> D-Fructose 6-phosphate (R00772, EC 5.3.1.8). Catalysed by mannose-1-phosphate guanylyltransferase / mannose-6-phosphate isomerase: FJR03_06805.
2. D-Mannose 6-phosphate <=> D-Mannose 1-phosphate (R01818, EC 5.4.2.8). Catalysed by phosphomannomutase / phosphoglucomutase: FJR03_08170; mannose-1-phosphate guanylyltransferase / phosphomannomutase: FJR03_11290.
3. D-Mannose 1-phosphate => GDP-mannose. GTP + D-Mannose 1-phosphate <=> Diphosphate + GDP-mannose (R00885, EC 2.7.7.13). Catalysed by mannose-1-phosphate guanylyltransferase / mannose-6-phosphate isomerase: FJR03_06805; mannose-1-phosphate guanylyltransferase / phosphomannomutase: FJR03_11290.

Reaction sequence 5
1. GDP-mannose => GDP-4-dehydro-6-deoxy-D-mannose. GDP-mannose <=> GDP-4-dehydro-6-deoxy-D-mannose + H2O (R00888, EC 4.2.1.47). Catalysed by GDPmannose 4,6-dehydratase: gmd (FJR03_06795).
2. GDP-4-dehydro-6-deoxy-D-mannose => GDP-L-fucose. GDP-L-fucose + NADP+ <=> GDP-4-dehydro-6-deoxy-D-mannose + NADPH + H+ (R05692, EC 1.1.1.271). Catalysed by GDP-L-fucose synthase: FJR03_06790.

Reaction sequence 6 (genes listed for only part of it)
1. UDP-N-acetyl-alpha-D-glucosamine => UDP-N-acetyl-2-amino-2-deoxy-D-glucuronate. UDP-N-acetyl-alpha-D-glucosamine + 2 NAD+ + H2O <=> UDP-N-acetyl-2-amino-2-deoxy-D-glucuronate + 2 NADH + 2 H+ (R00421, EC 1.1.1.136). Catalysed by UDP-N-acetyl-D-glucosamine/UDP-N-acetyl-D-galactosamine dehydrogenase: FJR03_06650.
2. UDP-N-acetyl-2-amino-2-deoxy-D-glucuronate => UDP-2-acetamido-2-deoxy-alpha-D-ribo-hex-3-uluronate. UDP-N-acetyl-2-amino-2-deoxy-D-glucuronate + NAD+ <=> UDP-2-acetamido-2-deoxy-alpha-D-ribo-hex-3-uluronate + NADH + H+ (R10140, EC 1.1.1.335). Catalysed by UDP-N-acetyl-2-amino-2-deoxyglucuronate dehydrogenase: FJR03_06645.
3. UDP-2-acetamido-2-deoxy-alpha-D-ribo-hex-3-uluronate => UDP-2-acetamido-3-amino-2,3-dideoxy-alpha-D-glucuronate. UDP-2-acetamido-2-deoxy-alpha-D-ribo-hex-3-uluronate + L-Glutamate <=> UDP-2-acetamido-3-amino-2,3-dideoxy-alpha-D-glucuronate + 2-Oxoglutarate (R10141, EC 2.6.1.98). Catalysed by UDP-2-acetamido-2-deoxy-ribo-hexuluronate aminotransferase: FJR03_06625.
4. UDP-2-acetamido-3-amino-2,3-dideoxy-alpha-D-glucuronate => UDP-2,3-diacetamido-2,3-dideoxy-alpha-D-glucuronate. Acetyl-CoA + UDP-2-acetamido-3-amino-2,3-dideoxy-alpha-D-glucuronate <=> CoA + UDP-2,3-diacetamido-2,3-dideoxy-alpha-D-glucuronate (R10100, EC 2.3.1.201). Catalysed by UDP-2-acetamido-3-amino-2,3-dideoxy-glucuronate N-acetyltransferase: FJR03_06640.
5. UDP-2,3-diacetamido-2,3-dideoxy-alpha-D-glucuronate => UDP-2,3-diacetamido-2,3-dideoxy-alpha-D-mannuronate. Reaction R09600.

Reaction sequence 7 (genes listed for only part of it)
1. 1,6-Anhydro-N-acetyl-beta-muramate => N-Acetylmuramic acid 6-phosphate. ATP + 1,6-Anhydro-N-acetyl-beta-muramate + H2O <=> ADP + N-Acetylmuramic acid 6-phosphate (R12755, EC 2.7.1.170). Catalysed by anhydro-N-acetylmuramic acid kinase: FJR03_10775.
2. N-Acetylmuramic acid 6-phosphate => N-Acetylmuramate. Reaction R11785.
3. N-Acetylmuramate => N-Acetylmuramic acid alpha-1-phosphate. N-Acetylmuramate + ATP <=> N-Acetylmuramic acid alpha-1-phosphate + ADP (R11024, EC 2.7.1.221). Catalysed by N-acetylmuramate 1-kinase: FJR03_10780.
4. N-Acetylmuramic acid alpha-1-phosphate => UDP-N-acetylmuramate. N-Acetylmuramic acid alpha-1-phosphate + UTP <=> UDP-N-acetylmuramate + Diphosphate (R11025, EC 2.7.7.99). Catalysed by N-acetyl-alpha-D-muramate 1-phosphate uridylyltransferase: FJR03_10785.

Reaction sequence 8 (genes listed for only part of it)
1. D-Glucose 1-phosphate => dTDP-glucose. dTTP + D-Glucose 1-phosphate <=> Diphosphate + dTDP-glucose (R02328, EC 2.7.7.24). Catalysed by glucose-1-phosphate thymidylyltransferase: rfbA (FJR03_03295).
2. dTDP-glucose => dTDP-4-oxo-6-deoxy-D-glucose. dTDP-glucose <=> dTDP-4-oxo-6-deoxy-D-glucose + H2O (R06513, EC 4.2.1.46). Catalysed by dTDP-glucose 4,6-dehydratase: rfbB (FJR03_03300).
3. dTDP-4-oxo-6-deoxy-D-glucose => dTDP-4-amino-4,6-dideoxy-D-galactose. dTDP-4-amino-4,6-dideoxy-D-galactose + 2-Oxoglutarate <=> dTDP-4-oxo-6-deoxy-D-glucose + L-Glutamate (R04438, EC 2.6.1.59). Catalysed by dTDP-4-amino-4,6-dideoxygalactose transaminase: rffA (FJR03_03325).
4. dTDP-4-amino-4,6-dideoxy-D-galactose => dTDP-4-acetamido-4,6-dideoxy-alpha-D-galactose. Reaction R10142.

Reaction sequence 9 (genes listed for only part of it)
1. alpha-D-Glucose => alpha-D-Glucose 6-phosphate. Reaction R01786 or R02189.
2. alpha-D-Glucose 6-phosphate => D-Glucose 1-phosphate. D-Glucose 1-phosphate <=> alpha-D-Glucose 6-phosphate (R00959, EC 5.4.2.2). Catalysed by phosphomannomutase / phosphoglucomutase: FJR03_08170.
3. D-Glucose 1-phosphate => UDP-glucose. UTP + D-Glucose 1-phosphate <=> Diphosphate + UDP-glucose (R00289, EC 2.7.7.9). Catalysed by UTP--glucose-1-phosphate uridylyltransferase: galU (FJR03_03620).

Reaction sequence 10 (genes listed for only part of it)
1. Sedoheptulose 7-phosphate <=> D-glycero-alpha-D-manno-Heptose 7-phosphate (R09769, EC 5.3.1.28). Catalysed by D-sedoheptulose 7-phosphate isomerase: FJR03_03210.
2. D-glycero-alpha-D-manno-Heptose 7-phosphate => D-glycero-alpha-D-manno-Heptose 1,7-bisphosphate. Reaction R09770.
3. D-glycero-alpha-D-manno-Heptose 1,7-bisphosphate => D-glycero-alpha-D-manno-Heptose 1-phosphate. D-glycero-alpha-D-manno-Heptose 1,7-bisphosphate + H2O <=> D-glycero-alpha-D-manno-Heptose 1-phosphate + Orthophosphate (R09771, EC 3.1.3.83). Catalysed by D-glycero-D-manno-heptose 1,7-bisphosphate phosphatase: gmhB.
4. D-glycero-alpha-D-manno-Heptose 1-phosphate => GDP-D-glycero-alpha-D-manno-heptose. Reaction R09772.

Reaction sequence 11 (genes listed for only part of it)
1. UDP-N-acetyl-alpha-D-glucosamine => UDP-2-acetamido-4-dehydro-2,6-dideoxyglucose. UDP-N-acetyl-alpha-D-glucosamine <=> UDP-2-acetamido-4-dehydro-2,6-dideoxyglucose + H2O (R10266, EC 4.2.1.135). Catalysed by UDP-N-acetylglucosamine 4,6-dehydratase: FJR03_06720.
2. UDP-2-acetamido-4-dehydro-2,6-dideoxyglucose => UDP-2-acetamido-4-amino-2,4,6-trideoxy-alpha-D-glucose. UDP-2-acetamido-4-amino-2,4,6-trideoxy-alpha-D-glucose + 2-Oxoglutarate <=> UDP-2-acetamido-4-dehydro-2,6-dideoxyglucose + L-Glutamate (R04529, EC 2.6.1.34). Catalysed by UDP-N-acetylbacillosamine transaminase: pglE (FJR03_06725).
3. UDP-2-acetamido-4-amino-2,4,6-trideoxy-alpha-D-glucose => UDP-N,N'-diacetylbacillosamine. Reaction R10099.

Reaction sequence 12 (genes listed for only part of it)
1. UDP-N,N'-diacetylbacillosamine => 2,4-Diacetamido-2,4,6-trideoxy-D-mannopyranose. UDP-N,N'-diacetylbacillosamine + H2O <=> UDP + 2,4-Diacetamido-2,4,6-trideoxy-D-mannopyranose (R10187, EC 3.2.1.184). Catalysed by GDP/UDP-N,N'-diacetylbacillosamine 2-epimerase (hydrolysing): neuC (FJR03_03350).
2. 2,4-Diacetamido-2,4,6-trideoxy-D-mannopyranose => N,N'-Diacetyllegionaminate. 2,4-Diacetamido-2,4,6-trideoxy-D-mannopyranose + Phosphoenolpyruvate + H2O <=> N,N'-Diacetyllegionaminate + Orthophosphate (R10304, EC 2.5.1.101). Catalysed by N,N'-diacetyllegionaminate synthase: neuB (FJR03_03345).
3. N,N'-Diacetyllegionaminate => CMP-N,N'-diacetyllegionaminate. Reaction R10182.

Further reactions
5-N-Acetyl-7-N-(D-alanyl)-legionaminic acid => CMP-5-N-acetyl-7-N-(D-alanyl)-legionaminic acid. 5-N-Acetyl-7-N-(D-alanyl)-legionaminic acid + CTP <=> CMP-5-N-acetyl-7-N-(D-alanyl)-legionaminic acid + Diphosphate (R12562, EC 2.7.7.-). Catalysed by 5-N-acetyl-7-N-(D-alanyl)-legionaminic acid cytidylyltransferase: FJR03_03360.
CDP-4-dehydro-6-deoxy-D-glucose => CDP-4-dehydro-3,6-dideoxy-D-glucose. CDP-4-dehydro-3,6-dideoxy-D-glucose + NAD+ + H2O <=> CDP-4-dehydro-6-deoxy-D-glucose + NADH + H+ (R03391, EC 1.17.1.1). Catalysed by CDP-4-dehydro-6-deoxyglucose reductase, E1: FJR03_06785.
CDP-4-dehydro-6-deoxy-D-glucose => CDP-4-dehydro-3,6-dideoxy-D-glucose. CDP-4-dehydro-3,6-dideoxy-D-glucose + NADP+ + H2O <=> CDP-4-dehydro-6-deoxy-D-glucose + NADPH + H+ (R03392, EC 1.17.1.1). Catalysed by CDP-4-dehydro-6-deoxyglucose reductase, E1: FJR03_06785.
UDP-N-acetyl-D-galactosamine => UDP-N-acetyl-D-galactosaminuronic acid. UDP-N-acetyl-D-galactosamine + 2 NAD+ + H2O <=> UDP-N-acetyl-D-galactosaminuronic acid + 2 NADH + 2 H+ (R06894, EC 1.1.1.-). Catalysed by UDP-N-acetyl-D-glucosamine/UDP-N-acetyl-D-galactosamine dehydrogenase: FJR03_06650.
alpha-D-Galactose 1-phosphate => UDP-alpha-D-galactose. UDP-glucose + alpha-D-Galactose 1-phosphate <=> D-Glucose 1-phosphate + UDP-alpha-D-galactose (R00955, EC 2.7.7.12). Catalysed by UDPglucose--hexose-1-phosphate uridylyltransferase: galT (FJR03_11275).
UDP-glucose <=> UDP-alpha-D-galactose (R00291, EC 5.1.3.2). Catalysed by UDP-glucose 4-epimerase: galE (FJR03_00675).
alpha-D-Glucose 6-phosphate <=> D-Fructose 6-phosphate (R13199, EC 5.3.1.9). Catalysed by glucose-6-phosphate isomerase: FJR03_03625.
N-Acetyl-D-glucosamine => N-Acetyl-alpha-D-glucosamine 1-phosphate. N-Acetyl-D-glucosamine + ATP <=> N-Acetyl-alpha-D-glucosamine 1-phosphate + ADP (R08968, EC 2.7.1.162, 2.7.1.-). Catalysed by N-acetylmuramate 1-kinase: FJR03_10780.

The pathway described above: Biosynthesis of nucleotide sugars - Sulfurimonas marina
KEGG pathway smax01250
Class: Pathway map

Modules complete in this genome
CMP-KDO biosynthesis, ribulose-5P => CMP-KDO (M00063)
ADP-LDmanHep biosynthesis, sedoheptulose-7P => ADP-LDmanHep (M00064)
UDP-GlcNAc biosynthesis, prokaryotes, Fru-6P => UDP-GlcNAc (M00909)
UDP-MurNAc biosynthesis, Fru-6P => UDP-MurNAc (M00995)
GDP-L-Fuc biosynthesis, GDP-Man => GDP-L-Fuc (M01016)
GDP-L-Col biosynthesis, GDP-Man => GDP-L-Col (M01017)
GDP-Man biosynthesis, Fru-6P => GDP-Man (M01000)
